# Metabolic pathways - Brevibacterium spongiae (part 7 of 7)
KEGG pathway bspo01100
Organism: Brevibacterium spongiae (Prokaryotes > Bacteria > Actinomycetota > Brevibacterium)
Derived from the reference map by orthology, which does not show that the pathway is active here.

[Further reactions]
* Parapyruvate <=> Pyruvate. Parapyruvate <=> 2 Pyruvate (R00008, EC 4.1.3.17). Catalysed by 4-hydroxy-4-methyl-2-oxoglutarate aldolase: ligK (L1F31_00810).
* UDP-L-arabinose <=> UDP-L-arabinofuranose (R09009, EC 5.4.99.9). Catalysed by UDP-galactopyranose mutase: glf.
* sn-Glycerol 3-phosphate <=> Glycerol. sn-Glycerol 3-phosphate + H2O <=> Glycerol + Orthophosphate (R00841, EC 3.1.3.21). Catalysed by glycerol-1-phosphatase: L1F31_11195.
* sn-Glycerol 3-phosphate <=> Glycerone phosphate. sn-Glycerol 3-phosphate + NAD+ <=> Glycerone phosphate + NADH + H+ (R00842, EC 1.1.1.94). Catalysed by glycerol-3-phosphate dehydrogenase (NAD(P)+): L1F31_12325.
* sn-Glycerol 3-phosphate <=> Glycerone phosphate. sn-Glycerol 3-phosphate + NADP+ <=> Glycerone phosphate + NADPH + H+ (R00844, EC 1.1.1.94). Catalysed by glycerol-3-phosphate dehydrogenase (NAD(P)+): L1F31_12325.
* sn-Glycerol 3-phosphate <=> Glycerol. ATP + Glycerol <=> ADP + sn-Glycerol 3-phosphate (R00847, EC 2.7.1.30). Catalysed by glycerol kinase: glpK (L1F31_05485).
* sn-Glycerol 3-phosphate <=> Glycerone phosphate. sn-Glycerol 3-phosphate + FAD <=> Glycerone phosphate + FADH2 (R00848, EC 1.1.5.3). Catalysed by glycerol-3-phosphate dehydrogenase: L1F31_00825, L1F31_05475.
* Acylglycerone phosphate <=> O-Alkylglycerone phosphate. Acylglycerone phosphate + Long-chain alcohol <=> O-Alkylglycerone phosphate + Long-chain acid anion (R04311, EC 2.5.1.26). Catalysed by alkyldihydroxyacetonephosphate synthase: L1F31_00820.
* N-Acetyl-D-glucosamine 6-phosphate <=> D-Glucosamine 6-phosphate. N-Acetyl-D-glucosamine 6-phosphate + H2O <=> D-Glucosamine 6-phosphate + Acetate (R02059, EC 3.5.1.25). Catalysed by N-acetylglucosamine-6-phosphate deacetylase: L1F31_17485.
* N-Acetyl-D-glucosamine 6-phosphate <=> N-Acetyl-D-mannosamine 6-phosphate (R02087, EC 5.1.3.9). Catalysed by N-acylglucosamine-6-phosphate 2-epimerase: L1F31_03360.
* N-Acetyl-D-glucosamine 6-phosphate <=> N-Acetylmuramic acid 6-phosphate. (R)-Lactate + N-Acetyl-D-glucosamine 6-phosphate <=> N-Acetylmuramic acid 6-phosphate + H2O (R08555, EC 4.2.1.126). Catalysed by N-acetylmuramic acid 6-phosphate etherase: murQ (L1F31_15825).
* 1-Aminocyclopropane-1-carboxylate <=> 2-Oxobutanoate. 1-Aminocyclopropane-1-carboxylate + H2O <=> 2-Oxobutanoate + Ammonia (R00997, EC 3.5.99.7). Catalysed by 1-aminocyclopropane-1-carboxylate deaminase: L1F31_00495.
* CDP-diacylglycerol <=> Phosphatidylglycerophosphate. CDP-diacylglycerol + sn-Glycerol 3-phosphate <=> CMP + Phosphatidylglycerophosphate (R01801, EC 2.7.8.5). Catalysed by CDP-diacylglycerol---glycerol-3-phosphate 3-phosphatidyltransferase: pgsA (L1F31_11810).
* Cardiolipin <=> Phosphatidylglycerol. 2 Phosphatidylglycerol <=> Cardiolipin + Glycerol (R07390, EC 2.7.8.-). Catalysed by cardiolipin synthase A/B: cls (L1F31_05180), L1F31_14475, cls (L1F31_17190).
* D-Glucose 6-phosphate <=> D-Glucose. ATP + D-Glucose <=> ADP + D-Glucose 6-phosphate (R00299, EC 2.7.1.2). Catalysed by glucokinase: L1F31_03365.
* D-Glucose 6-phosphate <=> D-Fructose 6-phosphate (R00771, EC 5.3.1.9). Catalysed by glucose-6-phosphate isomerase: L1F31_09875.
* D-Glucose 6-phosphate <=> 1D-myo-Inositol 3-phosphate (R07324, EC 5.5.1.4). Catalysed by myo-inositol-1-phosphate synthase: L1F31_06545.
* D-Ornithine <=> D-Arginine. D-Arginine + H2O <=> D-Ornithine + Urea (R02458, EC 3.5.3.10). Catalysed by guanidinobutyrase / D-arginase: speB (L1F31_13200).
* Glutathione <=> Cys-Gly. Glutathione + H2O <=> Cys-Gly + L-Glutamate (R00494, EC 3.4.19.13). Catalysed by gamma-glutamyltranspeptidase / glutathione hydrolase: L1F31_01095.
* Cys-Gly <=> Glycine + L-Cysteine. Cys-Gly + H2O <=> L-Cysteine + Glycine (R00899, EC 3.4.11.1, 3.4.11.2). Catalysed by leucyl aminopeptidase: L1F31_09165; aminopeptidase N: pepN (L1F31_08475), pepN (L1F31_15570).
* Glutathione <=> (5-L-Glutamyl)-L-amino acid. Glutathione + L-Amino acid <=> Cys-Gly + (5-L-Glutamyl)-L-amino acid (R01262, EC 2.3.2.2). Catalysed by gamma-glutamyltranspeptidase / glutathione hydrolase: L1F31_01095.
* R-S-Glutathione <=> R-S-Cysteinylglycine. R-S-Glutathione + H2O <=> R-S-Cysteinylglycine + L-Glutamate (R03916, EC 2.3.2.2). Catalysed by gamma-glutamyltranspeptidase / glutathione hydrolase: L1F31_01095.
* R-S-Cysteinylglycine <=> S-Substituted L-cysteine. R-S-Cysteinylglycine + H2O <=> S-Substituted L-cysteine + Glycine (R04951, EC 3.4.11.1, 3.4.11.2). Catalysed by leucyl aminopeptidase: L1F31_09165; aminopeptidase N: pepN.
* Nitroalkane <=> Nitrite. Ethylnitronate + Oxygen + Reduced FMN <=> Acetaldehyde + Nitrite + FMN + H2O (R00025, EC 1.13.12.16). Catalysed by nitronate monooxygenase: L1F31_06200.
* (R)-Malate <=> Pyruvate. (R)-Malate + NAD+ <=> Pyruvate + CO2 + NADH + H+ (R00215, EC 1.1.1.83). Catalysed by tartrate dehydrogenase/decarboxylase / D-malate dehydrogenase: L1F31_17370.
* 4-Carboxy-4-hydroxy-2-oxoadipate <=> Oxaloacetate. 4-Carboxy-4-hydroxy-2-oxoadipate <=> Oxaloacetate + Pyruvate (R00350, EC 4.1.3.17). Catalysed by 4-hydroxy-4-methyl-2-oxoglutarate aldolase: ligK.
* L-Asparagine <=> L-Aspartate. L-Asparagine + H2O <=> L-Aspartate + Ammonia (R00485, EC 3.5.1.1). Catalysed by L-asparaginase: L1F31_16695.
* Nitrile <=> Ammonia. Nitrile + 2 H2O <=> Carboxylate + Ammonia (R00540, EC 3.5.5.1). Catalysed by nitrilase: L1F31_01440.
* ITP <=> IMP. ITP + H2O <=> IMP + Diphosphate (R00720, EC 3.6.1.66). Catalysed by XTP/dITP diphosphohydrolase: rdgB.
* ITP <=> IDP. ATP + IDP <=> ADP + ITP (R00722, EC 2.7.4.6). Catalysed by nucleoside-diphosphate kinase: ndk.
* Ethanol <=> Acetaldehyde. Ethanol + NADP+ <=> Acetaldehyde + NADPH + H+ (R00746, EC 1.1.1.2). Catalysed by alcohol dehydrogenase (NADP+): L1F31_00350.
* Ethanol <=> Acetaldehyde. Ethanol + NAD+ <=> Acetaldehyde + NADH + H+ (R00754, EC 1.1.1.1). Catalysed by alcohol dehydrogenase: L1F31_12430; alcohol dehydrogenase, propanol-preferring: L1F31_12430, L1F31_01640, adhP.
* Mannitol <=> D-Fructose. Mannitol + NAD+ <=> D-Fructose + NADH + H+ (R00868, EC 1.1.1.67). Catalysed by mannitol 2-dehydrogenase: L1F31_13480.
* Dolichyl phosphate D-mannose <=> GDP-mannose + Dolichyl phosphate. GDP-mannose + Dolichyl phosphate <=> GDP + Dolichyl phosphate D-mannose (R01009, EC 2.4.1.83). Catalysed by dolichol-phosphate mannosyltransferase: L1F31_09465.
* D-Ribose <=> D-Ribose 5-phosphate. ATP + D-Ribose <=> ADP + D-Ribose 5-phosphate (R01051, EC 2.7.1.15). Catalysed by ribokinase: L1F31_12780.
* O-Acetyl-L-homoserine <=> L-Homocysteine. O-Acetyl-L-homoserine + Hydrogen sulfide <=> L-Homocysteine + Acetate (R01287, EC 2.5.1.49). Catalysed by O-acetylhomoserine (thiol)-lyase: L1F31_09670.
* Deoxycytidine <=> dCMP. dCMP + H2O <=> Deoxycytidine + Orthophosphate (R01664, EC 3.1.3.5). Catalysed by 5'-nucleotidase: L1F31_05185.
* Pyridoxal <=> Pyridoxamine. Pyridoxamine + H2O + Oxygen <=> Pyridoxal + Ammonia + Hydrogen peroxide (R01710, EC 1.4.3.5). Catalysed by pyridoxamine 5'-phosphate oxidase: pdxH.
* Pyridoxal <=> Pyridoxine. Pyridoxine + Oxygen <=> Pyridoxal + Hydrogen peroxide (R01711, EC 1.4.3.5). Catalysed by pyridoxamine 5'-phosphate oxidase: pdxH.
* (R)-S-Lactoylglutathione <=> (R)-Lactate. (R)-S-Lactoylglutathione + H2O <=> Glutathione + (R)-Lactate (R01736, EC 3.1.2.6). Catalysed by hydroxyacylglutathione hydrolase: L1F31_01610, L1F31_10240.
* O-Acetyl-L-homoserine <=> L-Homoserine. Acetyl-CoA + L-Homoserine <=> CoA + O-Acetyl-L-homoserine (R01776, EC 2.3.1.31). Catalysed by homoserine O-acetyltransferase/O-succinyltransferase: L1F31_09665.
* Quinate <=> 3-Dehydroquinate. Quinate + NAD+ <=> 3-Dehydroquinate + NADH + H+ (R01872, EC 1.1.1.24). Catalysed by quinate/shikimate dehydrogenase (NAD+): L1F31_15915.
* O-Acetyl-L-homoserine <=> L-Homocysteine. O-Acetyl-L-homoserine + Thiosulfate + Thioredoxin + H+ <=> L-Homocysteine + Sulfite + Thioredoxin disulfide + Acetate (R02026). Catalysed by cystathionine gamma-synthase: L1F31_14980, L1F31_16735; O-acetylhomoserine (thiol)-lyase: L1F31_09670.
* Imidazole-4-acetaldehyde <=> Imidazole-4-acetate. Imidazole-4-acetaldehyde + NAD+ + H2O <=> Imidazole-4-acetate + NADH + H+ (R04065, EC 1.2.1.3). Catalysed by aldehyde dehydrogenase (NAD+): L1F31_03800, L1F31_06775, L1F31_15285.
* Nicotinamide-beta-riboside <=> Nicotinamide. Nicotinamide-beta-riboside + Orthophosphate <=> Nicotinamide + alpha-D-Ribose 1-phosphate (R02294, EC 2.4.2.1). Catalysed by purine-nucleoside phosphorylase: L1F31_13355.
* Nicotinamide-beta-riboside <=> Nicotinamide D-ribonucleotide. Nicotinamide D-ribonucleotide + H2O <=> Nicotinamide-beta-riboside + Orthophosphate (R02323, EC 3.1.3.5). Catalysed by 5'-nucleotidase: L1F31_05185.
* Nicotinamide D-ribonucleotide <=> NAD+. NAD+ + H2O <=> AMP + Nicotinamide D-ribonucleotide (R00103, EC 3.6.1.22). Catalysed by NAD+ diphosphatase: nudC.
* Nicotinamide D-ribonucleotide <=> NAD+. ATP + Nicotinamide D-ribonucleotide <=> Diphosphate + NAD+ (R00137, EC 2.7.7.18). Catalysed by nicotinate-nucleotide adenylyltransferase: nadD.
* Nicotinamide D-ribonucleotide <=> Nicotinate D-ribonucleotide. Nicotinamide D-ribonucleotide + H2O <=> Nicotinate D-ribonucleotide + Ammonia (R02322, EC 3.5.1.42). Catalysed by nicotinamide-nucleotide amidase: L1F31_11805.
* Deoxycytidine <=> Deoxyuridine. Deoxycytidine + H2O <=> Deoxyuridine + Ammonia (R02485, EC 3.5.4.5). Catalysed by cytidine deaminase: L1F31_13375.
* Deoxyuridine <=> dUMP. ATP + Deoxyuridine <=> ADP + dUMP (R02099, EC 2.7.1.21). Catalysed by thymidine kinase: L1F31_07630, L1F31_07935.
* Deoxyuridine <=> dUMP. dUMP + H2O <=> Deoxyuridine + Orthophosphate (R02102, EC 3.1.3.5). Catalysed by 5'-nucleotidase: L1F31_05185.
* Deoxyuridine <=> Uracil. Deoxyuridine + Orthophosphate <=> Uracil + 2-Deoxy-D-ribose 1-phosphate (R02484, EC 2.4.2.4, 2.4.2.1). Catalysed by thymidine phosphorylase: L1F31_13370; purine-nucleoside phosphorylase: L1F31_13355.
* beta-D-Fructose 6-phosphate <=> alpha-D-Glucose 6-phosphate. alpha-D-Glucose 6-phosphate <=> beta-D-Fructose 6-phosphate (R02740, EC 5.3.1.9). Catalysed by glucose-6-phosphate isomerase: L1F31_09875.
* 2-Deoxy-D-ribose 5-phosphate <=> D-Glyceraldehyde 3-phosphate. 2-Deoxy-D-ribose 5-phosphate <=> D-Glyceraldehyde 3-phosphate + Acetaldehyde (R01066, EC 4.1.2.4). Catalysed by deoxyribose-phosphate aldolase: deoC (L1F31_13365).
* 2-Deoxy-D-ribose 5-phosphate <=> Deoxyribose. 2-Deoxy-D-ribose 5-phosphate + ADP <=> Deoxyribose + ATP (R02750, EC 2.7.1.15). Catalysed by ribokinase: L1F31_12780.
* 3-Oxoacyl-[acyl-carrier protein] <=> (3R)-3-Hydroxyacyl-[acyl-carrier protein]. (3R)-3-Hydroxyacyl-[acyl-carrier protein] + NADP+ <=> 3-Oxoacyl-[acyl-carrier protein] + NADPH + H+ (R02767, EC 1.1.1.100). Catalysed by 3-oxoacyl-[acyl-carrier protein] reductase: L1F31_01065, fabG, L1F31_09645, L1F31_09765, L1F31_11055, L1F31_16200, L1F31_17225.
* UDP-N-acetylmuramoyl-L-alanine <=> UDP-N-acetylmuramoyl-L-alanyl-D-glutamate. ATP + UDP-N-acetylmuramoyl-L-alanine + D-Glutamate <=> ADP + Orthophosphate + UDP-N-acetylmuramoyl-L-alanyl-D-glutamate (R02783, EC 6.3.2.9). Catalysed by UDP-N-acetylmuramoylalanine--D-glutamate ligase: murD (L1F31_10885).
* UDP-N-acetylmuramoyl-L-alanyl-gamma-D-glutamyl-L-lysine <=> UDPMurNAc(oyl-L-Ala-D-gamma-Glu-L-Lys-D-Ala-D-Ala). ATP + UDP-N-acetylmuramoyl-L-alanyl-gamma-D-glutamyl-L-lysine + D-Alanyl-D-alanine <=> ADP + Orthophosphate + UDPMurNAc(oyl-L-Ala-D-gamma-Glu-L-Lys-D-Ala-D-Ala) (R04573, EC 6.3.2.10). Catalysed by UDP-N-acetylmuramoyl-tripeptide--D-alanyl-D-alanine ligase: L1F31_10895.
* UDPMurNAc(oyl-L-Ala-D-gamma-Glu-L-Lys-D-Ala-D-Ala) <=> MurAc(oyl-L-Ala-D-gamma-Glu-L-Lys-D-Ala-D-Ala)-diphospho-undecaprenol. UDPMurNAc(oyl-L-Ala-D-gamma-Glu-L-Lys-D-Ala-D-Ala) + di-trans,poly-cis-Undecaprenyl phosphate <=> UMP + MurAc(oyl-L-Ala-D-gamma-Glu-L-Lys-D-Ala-D-Ala)-diphospho-undecaprenol (R05629, EC 2.7.8.13). Catalysed by phospho-N-acetylmuramoyl-pentapeptide-transferase: mraY.
* MurAc(oyl-L-Ala-D-gamma-Glu-L-Lys-D-Ala-D-Ala)-diphospho-undecaprenol <=> Undecaprenyl-diphospho-N-acetylmuramoyl-(N-acetylglucosamine)-L-alanyl-gamma-D-glutamyl-L-lysyl-D-alanyl-D-alanine. MurAc(oyl-L-Ala-D-gamma-Glu-L-Lys-D-Ala-D-Ala)-diphospho-undecaprenol + UDP-N-acetyl-alpha-D-glucosamine <=> Undecaprenyl-diphospho-N-acetylmuramoyl-(N-acetylglucosamine)-L-alanyl-gamma-D-glutamyl-L-lysyl-D-alanyl-D-alanine + UDP (R05662, EC 2.4.1.227). Catalysed by UDP-N-acetylglucosamine--N-acetylmuramyl-(pentapeptide) pyrophosphoryl-undecaprenol N-acetylglucosamine transferase: L1F31_10875.
* XTP <=> Xanthosine 5'-phosphate. XTP + H2O <=> Xanthosine 5'-phosphate + Diphosphate (R02720, EC 3.6.1.66). Catalysed by XTP/dITP diphosphohydrolase: rdgB.
* Pantetheine <=> Pantetheine 4'-phosphate. ATP + Pantetheine <=> ADP + Pantetheine 4'-phosphate (R02971, EC 2.7.1.33). Catalysed by type I pantothenate kinase: coaA.
* UDP-N-acetylmuramoyl-L-alanine <=> UDP-N-acetylmuramate. ATP + UDP-N-acetylmuramate + L-Alanine <=> ADP + Orthophosphate + UDP-N-acetylmuramoyl-L-alanine (R03193, EC 6.3.2.8). Catalysed by UDP-N-acetylmuramate--alanine ligase: murC (L1F31_10870).
* O-Acetyl-L-homoserine <=> L-Cystathionine. O-Acetyl-L-homoserine + L-Cysteine <=> L-Cystathionine + Acetate (R03217, EC 2.5.1.48). Catalysed by cystathionine gamma-synthase: L1F31_14980, L1F31_16735.
* 4-Trimethylammoniobutanal <=> 4-Trimethylammoniobutanoate. 4-Trimethylammoniobutanal + NAD+ + H2O <=> 4-Trimethylammoniobutanoate + NADH + H+ (R03283, EC 1.2.1.3). Catalysed by aldehyde dehydrogenase (NAD+): L1F31_03800, L1F31_06775, L1F31_15285.
* 2-Carboxy-2,5-dihydro-5-oxofuran-2-acetate <=> 3-Carboxy-cis,cis-muconate (R03307, EC 5.5.1.2). Catalysed by 3-carboxy-cis,cis-muconate cycloisomerase: L1F31_04210.
* 3-Carboxy-cis,cis-muconate <=> 3,4-Dihydroxybenzoate. 3,4-Dihydroxybenzoate + Oxygen <=> 3-Carboxy-cis,cis-muconate (R01631, EC 1.13.11.3). Catalysed by protocatechuate 3,4-dioxygenase, alpha subunit: pcaG (L1F31_04215); protocatechuate 3,4-dioxygenase, beta subunit: pcaH (L1F31_04220).
* 2-Carboxy-2,5-dihydro-5-oxofuran-2-acetate <=> 2-Oxo-2,3-dihydrofuran-5-acetate. 2-Carboxy-2,5-dihydro-5-oxofuran-2-acetate <=> 2-Oxo-2,3-dihydrofuran-5-acetate + CO2 (R03470, EC 4.1.1.44). Catalysed by 3-oxoadipate enol-lactonase / 4-carboxymuconolactone decarboxylase: pcaC.
* 2',3'-Cyclic AMP <=> 3'-AMP. 2',3'-Cyclic AMP + H2O <=> 3'-AMP (R03537, EC 3.1.4.16). Catalysed by 2',3'-cyclic-nucleotide 2'-phosphodiesterase / 3'-nucleotidase: L1F31_07820.
* 3'-AMP <=> Adenosine. 3'-AMP + H2O <=> Adenosine + Orthophosphate (R01562, EC 3.1.3.6). Catalysed by 2',3'-cyclic-nucleotide 2'-phosphodiesterase / 3'-nucleotidase: L1F31_07820.
* 2',3'-Cyclic UMP <=> 3'-UMP. 2',3'-Cyclic UMP + H2O <=> 3'-UMP (R03538, EC 3.1.4.16). Catalysed by 2',3'-cyclic-nucleotide 2'-phosphodiesterase / 3'-nucleotidase: L1F31_07820.
* 3'-UMP <=> Uridine. 3'-UMP + H2O <=> Uridine + Orthophosphate (R01877, EC 3.1.3.6). Catalysed by 2',3'-cyclic-nucleotide 2'-phosphodiesterase / 3'-nucleotidase: L1F31_07820.
* Carbamate <=> Carbamoyl phosphate. ATP + Carbamate <=> ADP + Carbamoyl phosphate (R01395, EC 2.7.2.2, 6.3.5.5). Catalysed by carbamate kinase: L1F31_18000; carbamoyl-phosphate synthase large subunit: carB, L1F31_17005; carbamoyl-phosphate synthase small subunit: carA.
* D-Allose 6-phosphate <=> D-Allulose 6-phosphate (R09030, EC 5.3.1.6). Catalysed by ribose 5-phosphate isomerase B: L1F31_08485.
* L-Selenocysteine <=> L-Alanine + Hydrogen selenide. L-Selenocysteine + Reduced acceptor <=> Hydrogen selenide + L-Alanine + Acceptor (R03599, EC 4.4.1.16). Catalysed by cysteine desulfurase / selenocysteine lyase: L1F31_09805.
* Hydrogen selenide <=> Selenophosphoric acid. ATP + Hydrogen selenide + H2O <=> AMP + Selenophosphoric acid + Orthophosphate (R03595, EC 2.7.9.3). Catalysed by selenide, water dikinase: selD (L1F31_18285).
* Selenophosphoric acid <=> L-Selenocysteinyl-tRNA(Sec). L-Seryl-tRNA(Sec) + Selenophosphoric acid <=> L-Selenocysteinyl-tRNA(Sec) + Orthophosphate (R08219, EC 2.9.1.1). Catalysed by L-seryl-tRNA(Ser) seleniumtransferase: selA (L1F31_18270).
* Aminoacetone <=> Methylglyoxal. Aminoacetone + H2O + Oxygen <=> Methylglyoxal + Ammonia + Hydrogen peroxide (R02529, EC 1.4.3.21). Catalysed by primary-amine oxidase: L1F31_03970.
* Phylloquinone <=> Phylloquinol. Phylloquinone + NADH + H+ <=> Phylloquinol + NAD+ (R03816, EC 1.6.5.2). Catalysed by NAD(P)H dehydrogenase (quinone): L1F31_00970; NAD(P)H dehydrogenase (quinone): L1F31_02665.
* Glutaminyl-tRNA <=> L-Glutamyl-tRNA(Gln). Glutaminyl-tRNA + L-Glutamate + Orthophosphate + ADP <=> L-Glutamyl-tRNA(Gln) + L-Glutamine + ATP + H2O (R03905, EC 6.3.5.7). Catalysed by aspartyl-tRNA(Asn)/glutamyl-tRNA(Gln) amidotransferase subunit A: L1F31_01270, L1F31_01920, L1F31_06320, gatA (L1F31_12625); aspartyl-tRNA(Asn)/glutamyl-tRNA(Gln) amidotransferase subunit B: gatB (L1F31_12620); aspartyl-tRNA(Asn)/glutamyl-tRNA(Gln) amidotransferase subunit C: gatC (L1F31_12630).
* 2',3'-Cyclic CMP <=> 3'-CMP. 2',3'-Cyclic CMP + H2O <=> 3'-CMP (R03929, EC 3.1.4.16). Catalysed by 2',3'-cyclic-nucleotide 2'-phosphodiesterase / 3'-nucleotidase: L1F31_07820.
* 3'-CMP <=> Cytidine. 3'-CMP + H2O <=> Cytidine + Orthophosphate (R02370, EC 3.1.3.6). Catalysed by 2',3'-cyclic-nucleotide 2'-phosphodiesterase / 3'-nucleotidase: L1F31_07820.
* 2-Hydroxyglutarate <=> 2-Hydroxyglutaryl-CoA. Acetyl-CoA + 2-Hydroxyglutarate <=> Acetate + 2-Hydroxyglutaryl-CoA (R04000, EC 2.8.3.12). Catalysed by glutaconate CoA-transferase, subunit A: L1F31_01960; glutaconate CoA-transferase, subunit B: L1F31_01965.
* 3-Hydroxyisovaleryl-CoA <=> 3-Methylcrotonyl-CoA. 3-Hydroxyisovaleryl-CoA <=> 3-Methylcrotonyl-CoA + H2O (R04137, EC 4.2.1.17). Catalysed by enoyl-CoA hydratase: L1F31_06205; 3-hydroxyacyl-CoA dehydrogenase / enoyl-CoA hydratase / 3-hydroxybutyryl-CoA epimerase: L1F31_05150.
* (2S,3S)-3-Hydroxy-2-methylbutanoyl-CoA <=> 2-Methylacetoacetyl-CoA. (2S,3S)-3-Hydroxy-2-methylbutanoyl-CoA + NAD+ <=> 2-Methylacetoacetyl-CoA + NADH + H+ (R04203, EC 1.1.1.35). Catalysed by 3-hydroxyacyl-CoA dehydrogenase / enoyl-CoA hydratase / 3-hydroxybutyryl-CoA epimerase: L1F31_05150.
* (2S,3S)-3-Hydroxy-2-methylbutanoyl-CoA <=> 2-Methylbut-2-enoyl-CoA. (2S,3S)-3-Hydroxy-2-methylbutanoyl-CoA <=> 2-Methylbut-2-enoyl-CoA + H2O (R04204, EC 4.2.1.17). Catalysed by enoyl-CoA hydratase: L1F31_06205; 3-hydroxyacyl-CoA dehydrogenase / enoyl-CoA hydratase / 3-hydroxybutyryl-CoA epimerase: L1F31_05150.
* 2-Methylbut-2-enoyl-CoA <=> (S)-2-Methylbutanoyl-CoA. (S)-2-Methylbutanoyl-CoA + Acceptor <=> 2-Methylbut-2-enoyl-CoA + Reduced acceptor (R03172, EC 1.3.8.5, 1.3.8.7). Catalysed by acyl-CoA dehydrogenase: L1F31_06665, L1F31_11920; short-chain 2-methylacyl-CoA dehydrogenase: L1F31_05175.
* 2-Pyrone-4,6-dicarboxylate <=> (1E)-4-Oxobut-1-ene-1,2,4-tricarboxylate. 2-Pyrone-4,6-dicarboxylate + H2O <=> (1E)-4-Oxobut-1-ene-1,2,4-tricarboxylate (R04277, EC 3.1.1.57). Catalysed by 2-pyrone-4,6-dicarboxylate lactonase: L1F31_00790.
* (1E)-4-Oxobut-1-ene-1,2,4-tricarboxylate <=> (1E,3E)-4-Hydroxybuta-1,3-diene-1,2,4-tricarboxylate (R07839, EC 5.3.2.8). Catalysed by 4-oxalomesaconate tautomerase: L1F31_00800.
* 4-Carboxy-4-hydroxy-2-oxoadipate <=> (1E)-4-Oxobut-1-ene-1,2,4-tricarboxylate. 4-Carboxy-4-hydroxy-2-oxoadipate <=> (1E)-4-Oxobut-1-ene-1,2,4-tricarboxylate + H2O (R04478, EC 4.2.1.83). Catalysed by 4-oxalmesaconate hydratase: L1F31_00805.
* Phenylpropanoate <=> cis-3-(Carboxy-ethyl)-3,5-cyclo-hexadiene-1,2-diol. Phenylpropanoate + Oxygen + NADH + H+ <=> cis-3-(Carboxy-ethyl)-3,5-cyclo-hexadiene-1,2-diol + NAD+ (R06782, EC 1.14.12.19). Catalysed by 3-phenylpropionate/trans-cinnamate dioxygenase ferredoxin reductase component: L1F31_02890, L1F31_06765, L1F31_08695; 3-phenylpropionate/trans-cinnamate dioxygenase ferredoxin component: L1F31_09815.
* 5-Hydroxyindoleacetaldehyde <=> 5-Hydroxyindoleacetate. 5-Hydroxyindoleacetaldehyde + NAD+ + H2O <=> 5-Hydroxyindoleacetate + H+ + NADH (R04903, EC 1.2.1.3). Catalysed by aldehyde dehydrogenase (NAD+): L1F31_03800, L1F31_06775, L1F31_15285.
* L-Selenocysteine <=> L-Selenocystathionine. O-Phosphorylhomoserine + L-Selenocysteine <=> L-Selenocystathionine + Orthophosphate (R04944, EC 2.5.1.48). Catalysed by cystathionine gamma-synthase: L1F31_14980, L1F31_16735.
* Selenohomocysteine <=> L-Selenomethionine. Selenohomocysteine + 5-Methyltetrahydropteroyltri-L-glutamate <=> L-Selenomethionine + Tetrahydropteroyltri-L-glutamate (R09365, EC 2.1.1.14). Catalysed by 5-methyltetrahydropteroyltriglutamate--homocysteine methyltransferase: L1F31_03635, metE.
* L-Selenomethionine <=> Methaneselenol. L-Selenomethionine + H2O <=> Methaneselenol + Ammonia + 2-Oxobutanoate (R04770, EC 4.4.1.11). Catalysed by methionine-gamma-lyase: L1F31_09005.
* L-Selenomethionine <=> Selenomethionyl-tRNA(Met). ATP + L-Selenomethionine + tRNA(Met) <=> AMP + Diphosphate + Selenomethionyl-tRNA(Met) (R04773, EC 6.1.1.10). Catalysed by methionyl-tRNA synthetase: metG (L1F31_13935).
* L-Selenocysteine <=> L-Selenocystathionine. O-Succinyl-L-homoserine + L-Selenocysteine <=> L-Selenocystathionine + Succinate (R04946, EC 2.5.1.48). Catalysed by cystathionine gamma-synthase: L1F31_14980, L1F31_16735.
* 2',3'-Cyclic GMP <=> Guanosine 3'-phosphate. 2',3'-Cyclic GMP + H2O <=> Guanosine 3'-phosphate (R05135, EC 3.1.4.16). Catalysed by 2',3'-cyclic-nucleotide 2'-phosphodiesterase / 3'-nucleotidase: L1F31_07820.
* Guanosine 3'-phosphate <=> Guanosine. Guanosine 3'-phosphate + H2O <=> Guanosine + Orthophosphate (R02148, EC 3.1.3.6). Catalysed by 2',3'-cyclic-nucleotide 2'-phosphodiesterase / 3'-nucleotidase: L1F31_07820.
* trans-3-Chloroacrylic acid <=> trans-3-Chloroallyl aldehyde. trans-3-Chloroallyl aldehyde + H2O <=> trans-3-Chloroacrylic acid + 2 H+ (R05237, EC 1.2.1.3). Catalysed by aldehyde dehydrogenase (NAD+): L1F31_03800, L1F31_06775, L1F31_15285.
* trans-3-Chloroallyl aldehyde <=> trans-3-Chloro-2-propene-1-ol. trans-3-Chloro-2-propene-1-ol + NAD+ <=> trans-3-Chloroallyl aldehyde + NADH + H+ (R05233, EC 1.1.1.1). Catalysed by alcohol dehydrogenase: L1F31_12430; alcohol dehydrogenase, propanol-preferring: L1F31_12430, L1F31_01640, adhP.
* cis-3-Chloroacrylic acid <=> cis-3-Chloroallyl aldehyde. cis-3-Chloroallyl aldehyde + H2O <=> cis-3-Chloroacrylic acid + 2 H+ (R05238, EC 1.2.1.3). Catalysed by aldehyde dehydrogenase (NAD+): L1F31_03800, L1F31_06775, L1F31_15285.
* cis-3-Chloroallyl aldehyde <=> cis-3-Chloro-2-propene-1-ol. cis-3-Chloro-2-propene-1-ol + NAD+ <=> cis-3-Chloroallyl aldehyde + NADH + H+ (R05234, EC 1.1.1.1). Catalysed by alcohol dehydrogenase: L1F31_12430; alcohol dehydrogenase, propanol-preferring: L1F31_12430, L1F31_01640, adhP.
* Chloroacetic acid <=> Chloroacetaldehyde. Chloroacetaldehyde + NAD+ + H2O <=> Chloroacetic acid + NADH + H+ (R05286, EC 1.2.1.3). Catalysed by aldehyde dehydrogenase (NAD+): L1F31_03800, L1F31_06775, L1F31_15285.
* Chloroacetic acid <=> Glycolate. Chloroacetic acid + H2O <=> Glycolate + Hydrochloric acid (R05287, EC 3.8.1.2). Catalysed by 2-haloacid dehalogenase: L1F31_01725, L1F31_18350.
* Adipyl-CoA <=> 5-Carboxy-2-pentenoyl-CoA. Adipyl-CoA + FAD <=> 5-Carboxy-2-pentenoyl-CoA + FADH2 (R06943, EC 1.3.99.-). Catalysed by acyl-CoA dehydrogenase: L1F31_02460.
* 4-Chlorocatechol <=> 5-Chloro-2-hydroxymuconic semialdehyde. 4-Chlorocatechol + Oxygen <=> 5-Chloro-2-hydroxymuconic semialdehyde (R05406, EC 1.13.11.2). Catalysed by catechol 2,3-dioxygenase: L1F31_06730.
* D-Galactarate <=> 5-Dehydro-4-deoxy-D-glucarate. D-Galactarate <=> 5-Dehydro-4-deoxy-D-glucarate + H2O (R05608, EC 4.2.1.42). Catalysed by L-talarate/galactarate dehydratase: L1F31_01330.
* L-Allothreonine <=> Glycine. L-Allothreonine <=> Glycine + Acetaldehyde (R06171, EC 4.1.2.48). Catalysed by threonine aldolase: L1F31_13045.
* (R,R)-Tartaric acid <=> 2-Hydroxy-3-oxosuccinate. (R,R)-Tartaric acid + NAD+ <=> 2-Hydroxy-3-oxosuccinate + NADH + H+ (R06180, EC 1.1.1.93). Catalysed by tartrate dehydrogenase/decarboxylase / D-malate dehydrogenase: L1F31_17370.
* (R)-Lipoate <=> Lipoyl-AMP. ATP + (R)-Lipoate <=> Diphosphate + Lipoyl-AMP (R07770, EC 6.3.1.20). Catalysed by lipoate---protein ligase: L1F31_12450.
* 1D-chiro-Inositol <=> 1-Keto-D-chiro-inositol. 1D-chiro-Inositol + NAD+ <=> 1-Keto-D-chiro-inositol + NADH + H+ (R09951, EC 1.1.1.369). Catalysed by myo-inositol 2-dehydrogenase / D-chiro-inositol 1-dehydrogenase: L1F31_16105.
* Linamarin <=> Acetone cyanohydrin. Linamarin + H2O <=> Acetone cyanohydrin + beta-D-Glucose (R10040, EC 3.2.1.21). Catalysed by beta-glucosidase: L1F31_08705.
* (S)-2-Aminobutanoate <=> 2-Oxobutanoate. (S)-2-Aminobutanoate + 2-Oxoglutarate <=> 2-Oxobutanoate + L-Glutamate (R10991, EC 2.6.1.42). Catalysed by branched-chain amino acid aminotransferase: L1F31_12475.
* (R)-Lipoate <=> Enzyme N6-(lipoyl)lysine. ATP + (R)-Lipoate + [Lipoyl-carrier protein]-L-lysine <=> Protein N6-(lipoyl)lysine + AMP + Diphosphate (R11143, EC 6.3.1.20). Catalysed by lipoate---protein ligase: L1F31_12450.
* (R)-Lipoate <=> Lipoylprotein. ATP + (R)-Lipoate + Glycine cleavage system H <=> Lipoylprotein + AMP + Diphosphate (R12433, EC 6.3.1.20). Catalysed by lipoate---protein ligase: L1F31_12450.
* Dihydrolipoate <=> Dihydrolipoyl-AMP. ATP + Dihydrolipoate <=> Dihydrolipoyl-AMP + Diphosphate (R12434). Catalysed by lipoate---protein ligase: L1F31_12450.
* Daidzin <=> Daidzein. Daidzin + H2O <=> Daidzein + beta-D-Glucose (R13051, EC 3.2.1.21). Catalysed by beta-glucosidase: L1F31_08705.
* Acyl-[acyl-carrier protein] + Malonyl-[acyl-carrier protein] <=> 3-Oxoacyl-[acyl-carrier protein] + CO2 + Acyl-carrier protein (R02768, EC 2.3.1.179). Catalysed by 3-oxoacyl-[acyl-carrier-protein] synthase II: L1F31_00535, L1F31_08955.

[Other genes on the map]
* atpB (L1F31_08335): F0F1 ATP synthase subunit A [K02108]
* L1F31_08345: F0F1 ATP synthase subunit B [K02109]
* atpE (L1F31_08340): F0F1 ATP synthase subunit C [K02110]
* atpA (L1F31_08355): F0F1 ATP synthase subunit alpha [K02111; EC 7.1.2.2, 7.2.2.1]
* atpD (L1F31_08365): F0F1 ATP synthase subunit beta [K02112; EC 7.1.2.2, 7.2.2.1]
* L1F31_08350: F0F1 ATP synthase subunit delta [K02113]
* L1F31_08370: F0F1 ATP synthase subunit epsilon [K02114]
* L1F31_08360: F0F1 ATP synthase subunit gamma [K02115]
* ctaD (L1F31_09200): cytochrome c oxidase subunit I [K02274; EC 7.1.1.9]
* coxB (L1F31_09195): cytochrome c oxidase subunit II [K02275; EC 7.1.1.9]
* L1F31_09255: heme-copper oxidase subunit III [K02276; EC 7.1.1.9]
* nagB (L1F31_03355): glucosamine-6-phosphate deaminase [K02564; EC 3.5.99.6]
* L1F31_10905: penicillin-binding protein 2 [K03587; EC 3.4.16.4]
* L1F31_06460: NAD(P)/FAD-dependent oxidoreductase [K03885; EC 1.6.5.9]
* L1F31_09250: cytochrome c [K03889; EC 7.1.1.8]
* L1F31_09245: Rieske (2Fe-2S) protein [K03890; EC 7.1.1.8]
* L1F31_09240: cytochrome bc complex cytochrome b subunit [K03891; EC 7.1.1.8]
* L1F31_00260: penicillin-binding protein 2 [K05364]
* L1F31_13125: serine hydrolase [K07258; EC 3.4.16.4]
* dacB (L1F31_05260): D-alanyl-D-alanine carboxypeptidase/D-alanyl-D-alanine-endopeptidase [K07259; EC 3.4.16.4, 3.4.21.-]
* L1F31_08255: M15 family metallopeptidase [K07260; EC 3.4.17.14]
* L1F31_16280: C45 family peptidase [K19200]
* L1F31_09205: cytochrome c oxidase subunit 4 [K27109; EC 7.1.1.9]

[Modules complete in this genome]
* Valine/isoleucine biosynthesis, pyruvate => valine / 2-oxobutanoate => isoleucine (M00019)
* Serine biosynthesis, glycerate-3P => serine (M00020)
* Cysteine biosynthesis, serine => cysteine (M00021)
* C10-C20 isoprenoid biosynthesis, bacteria (M00364)
* C10-C20 isoprenoid biosynthesis, archaea (M00365)
* Histidine biosynthesis, PRPP => histidine (M00026)
* Ornithine biosynthesis, glutamate => ornithine (M00028)
* Adenine ribonucleotide biosynthesis, IMP => ADP,ATP (M00049)
* Guanine ribonucleotide biosynthesis, IMP => GDP,GTP (M00050)
* Pyrimidine ribonucleotide biosynthesis, UMP => UDP/UTP,CDP/CTP (M00052)
* Ectoine biosynthesis, aspartate => ectoine (M00033)
* Deoxyribonucleotide biosynthesis, ADP/GDP/CDP/UDP => dATP/dGTP/dCTP/dUTP (M00053)
* beta-Oxidation, acyl-CoA synthesis (M00086)
* C1-unit interconversion, prokaryotes (M00140)
* Succinate dehydrogenase, prokaryotes (M00149)
* Citrate cycle, first carbon oxidation, oxaloacetate => 2-oxoglutarate (M00010)
* Citrate cycle, second carbon oxidation, 2-oxoglutarate => oxaloacetate (M00011)
* Glycolysis, core module involving three-carbon compounds (M00002)
* Gluconeogenesis, oxaloacetate => fructose-6P (M00003)
* PRPP biosynthesis, ribose-5P => PRPP (M00005)
* Glycolysis (Embden-Meyerhof pathway), glucose => pyruvate (M00001)
* NAD biosynthesis, aspartate => quinolinate => NAD (M00115)
* Pentose phosphate pathway, non-oxidative phase, fructose-6P => ribose-5P (M00007)
* Citrate cycle (TCA cycle, Krebs cycle) (M00009)
* Proline biosynthesis, glutamate => proline (M00015)
* Lysine biosynthesis, succinyl-DAP pathway, aspartate => lysine (M00016)
* Threonine biosynthesis, aspartate => homoserine => threonine (M00018)
* Coenzyme A biosynthesis, pantothenate => CoA (M00120)
* C5 isoprenoid biosynthesis, mevalonate pathway (M00095)
* C5 isoprenoid biosynthesis, non-mevalonate pathway (M00096)
* Cytochrome bc1 complex respiratory unit (M00151)
* Cytochrome c oxidase, prokaryotes (M00155)
* UDP-Glc biosynthesis, Glc => UDP-Glc (M00549)
* Betaine biosynthesis, choline => betaine (M00555)
* Glycine cleavage system (M00621)
* Galactose degradation, Leloir pathway, galactose => alpha-D-glucose-1P (M00632)
* UDP-Gal biosynthesis, Gal => UDP-Gal (M00554)
* Isoleucine biosynthesis, threonine => 2-oxobutanoate => isoleucine (M00570)
* F-type ATPase, prokaryotes and chloroplasts (M00157)
* Leucine biosynthesis, 2-oxoisovalerate => 2-oxoisocaproate (M00432)
* Pyruvate oxidation, pyruvate => acetyl-CoA (M00307)
* beta-Oxidation (M00087)
* Arginine biosynthesis, ornithine => arginine (M00844)
* Lipoic acid biosynthesis, plants and bacteria, octanoyl-ACP => dihydrolipoyl-E2/H (M00881)
* Betaine degradation, bacteria, betaine => pyruvate (M00975)
* Proline degradation, proline => glutamate (M00970)
* Guanine ribonucleotide degradation, GMP => Urate (M00959)
* UDP-GlcNAc biosynthesis, prokaryotes, Fru-6P => UDP-GlcNAc (M00909)
* Adenine ribonucleotide degradation, AMP => Urate (M00958)
* Pyridoxal phosphate biosynthesis, R5P + glyceraldehyde-3P + glutamine => pyridoxal-P (M00916)
* Thiamine salvage pathway, HMP/HET => TMP (M00899)
* UDP-MurNAc biosynthesis, Fru-6P => UDP-MurNAc (M00995)
* UDP-ManNAcA biosynthesis, UDP-GlcNAc => UDP-ManNAcA (M01014)
* UDP-Galf biosynthesis, UDP-Glc => UDP-Galf (M01004)
* Methylcitrate cycle (M00982)
* GDP-Man biosynthesis, Fru-6P => GDP-Man (M01000)

[Related pathways]
* Glycolysis / Gluconeogenesis; Citrate cycle (TCA cycle); Pentose phosphate pathway; Pentose and glucuronate interconversions; Fructose and mannose metabolism; Galactose metabolism; Ascorbate and aldarate metabolism; Fatty acid biosynthesis; Fatty acid degradation; Ubiquinone and other terpenoid-quinone biosynthesis; Oxidative phosphorylation; Arginine biosynthesis; Purine metabolism; Pyrimidine metabolism; Alanine, aspartate and glutamate metabolism; Glycine, serine and threonine metabolism; Monobactam biosynthesis; Cysteine and methionine metabolism; Valine, leucine and isoleucine degradation; Valine, leucine and isoleucine biosynthesis; Lysine biosynthesis; Lysine degradation; Penicillin and cephalosporin biosynthesis; Arginine and proline metabolism; Carbapenem biosynthesis; Histidine metabolism; Tyrosine metabolism; Phenylalanine metabolism; Chlorocyclohexane and chlorobenzene degradation; Benzoate degradation; Tryptophan metabolism; Phenylalanine, tyrosine and tryptophan biosynthesis; Novobiocin biosynthesis; beta-Alanine metabolism; Taurine and hypotaurine metabolism; Selenocompound metabolism; Cyanoamino acid metabolism; D-Amino acid metabolism; Glutathione metabolism; Starch and sucrose metabolism; Other types of O-glycan biosynthesis; Mannose type O-glycan biosynthesis; Amino sugar and nucleotide sugar metabolism; Streptomycin biosynthesis; O-Antigen nucleotide sugar biosynthesis; O-Antigen repeat unit biosynthesis; Exopolysaccharide biosynthesis; Peptidoglycan biosynthesis; Teichoic acid biosynthesis; Glycerolipid metabolism; Inositol phosphate metabolism; Glycerophospholipid metabolism; alpha-Linolenic acid metabolism; Pyruvate metabolism; Xylene degradation; Toluene degradation; Polycyclic aromatic hydrocarbon degradation; Chloroalkane and chloroalkene degradation; Naphthalene degradation; Aminobenzoate degradation; Glyoxylate and dicarboxylate metabolism; Propanoate metabolism; Styrene degradation; Butanoate metabolism; C5-Branched dibasic acid metabolism; One carbon pool by folate; Methane metabolism; Thiamine metabolism; Riboflavin metabolism; Vitamin B6 metabolism; Nicotinate and nicotinamide metabolism; Pantothenate and CoA biosynthesis; Biotin metabolism; Lipoic acid metabolism; Folate biosynthesis; Porphyrin metabolism; Terpenoid backbone biosynthesis; Limonene degradation; Carotenoid biosynthesis; Pinene, camphor and geraniol degradation; Nitrogen metabolism; Sulfur metabolism; Caprolactam degradation; Degradation of flavonoids; Biosynthesis of various antibiotics; Biosynthesis of various plant secondary metabolites; Biosynthesis of unsaturated fatty acids; Biosynthesis of type II polyketide products
